Phenylalanine metabolism in an organism or community that the file does not name
Subsystem of SRR9220353.asm1 (Gibbons-Lab/2021_microbiome_course_data), a genome-scale metabolic model of an organism or community that the file does not name. It holds 3 reactions and 3 genes.
The model file names no subsystems; reactions are grouped by the subsystem or pathway that their identifiers have in BiGG, VMH, KEGG or MetaCyc, so a group may be only a fragment of its pathway.

reaction | equation | compartment | EC | gene rule | PMID
PEAMNO: Phenethylamine oxidase | H2O + O2 + Phenethylamine -> Hydrogen peroxide + Ammonium + Phenylacetaldehyde | cytosol | 1.4.3.21, 1.4.3.22, 1.4.3.4, 1.4.3.6 | - | -
PHET: D Amino acid dehydrogenase  phe D | Flavin adenine dinucleotide oxidized + H2O + D-phenylalanine + 2 H+ -> Flavin adenine dinucleotide reduced + Ammonium + Phenylpyruvate | cytosol | - | k141_111_346 | -
PPOR: Phenylpyruvate:oxygen oxidoreductase (hydroxylating,decarboxylating) | O2 + Phenylpyruvate -> 2-Hydroxyphenylacetate + CO2 | cytosol | 1.13.11.27 | k141_145_44 or k141_80_105 | -